Cardiolipin Biosynthesis CL(15:0/18:1(11Z)/18:2(9Z,12Z)/22:1(13Z)) (SMP0098075, PW099098)

Organism: Drosophila melanogaster
Category: Metabolite Pathway / Metabolic

Description:
Cardiolipin (CL) is an important component of the inner mitochondrial membrane where it constitutes about 20% of the total lipid composition. It is essential for the optimal function of numerous enzymes that are involved in mitochondrial energy metabolism (Wikipedia). Cardiolipin biosynthesis occurs mainly in the mitochondria, but there also exists an alternative synthesis route for CDP-diacylglycerol that takes place in the endoplasmic reticulum. This second route may supplement this pathway. All membrane-localized enzymes are coloured dark green in the image. First, dihydroxyacetone phosphate (or glycerone phosphate) from glycolysis is used by the cytosolic enzyme glycerol-3-phosphate dehydrogenase [NAD(+)] to synthesize sn-glycerol 3-phosphate. Second, the mitochondrial outer membrane enzyme glycerol-3-phosphate acyltransferase esterifies an acyl-group to the sn-1 position of sn-glycerol 3-phosphate to form 1-acyl-sn-glycerol 3-phosphate (lysophosphatidic acid or LPA). Third, the enzyme 1-acyl-sn-glycerol-3-phosphate acyltransferase converts LPA into phosphatidic acid (PA or 1,2-diacyl-sn-glycerol 3-phosphate) by esterifying an acyl-group to the sn-2 position of the glycerol backbone. PA is then transferred to the inner mitochondrial membrane to continue cardiolipin synthesis. Fourth, magnesium-dependent phosphatidate cytidylyltransferase catalyzes the conversion of PA into CDP-diacylglycerol. Fifth, CDP-diacylglycerol--glycerol-3-phosphate 3-phosphatidyltransferase synthesizes phosphatidylglycerophosphate (PGP). Sixth, phosphatidylglycerophosphatase and protein-tyrosine phosphatase dephosphorylates PGP to form phosphatidylglycerol (PG). Last, cardiolipin synthase catalyzes the synthesis of cardiolipin by transferring a phosphatidyl group from a second CDP-diacylglycerol to PG. It requires a divalent metal cation cofactor.

Reactions:
1. NADH + Dihydroxyacetone phosphate + Hydrogen Ion => NAD + Glycerol 3-phosphate; catalyst: Glycerol-3-phosphate dehydrogenase [NAD(+)], cytoplasmic (Gpdh)
2. Pentadecanoyl-CoA + Glycerol 3-phosphate => Coenzyme A + LPA(15:0/0:0); catalyst: BcDNA.GH07066 (mino)
3. LPA(15:0/0:0) + cis-Vaccenoyl-CoA => Coenzyme A + PA(15:0/18:1(11Z)); catalyst: 1-acyl-sn-glycerol-3-phosphate acyltransferase (Agpat1)
4. Transport: PA(15:0/18:1(11Z)) [Mitochondrial Outer Membrane] => PA(15:0/18:1(11Z)) [Mitochondrial Inner Membrane]
5. Cytidine triphosphate + PA(15:0/18:1(11Z)) => Pyrophosphate + CDP-DG(15:0/18:1(11Z)); catalyst: Phosphatidate cytidylyltransferase (CdsA-RA); EC 2.7.7.41
6. Glycerol 3-phosphate + CDP-DG(15:0/18:1(11Z)) => Cytidine monophosphate + PGP(15:0/18:1(11Z)); catalyst: CDP-diacylglycerol--glycerol-3-phosphate 3-phosphatidyltransferase (PL D); EC 2.7.8.5
7. Water + PGP(15:0/18:1(11Z)) => PG(15:0/18:1(11Z)) + Phosphate; catalyst: Phosphatidylglycerophosphatase and protein-tyrosine phosphatase 1 (PTPMT1)
8. CDP-DG(18:2(9Z,12Z)/22:1(13Z)) + PG(15:0/18:1(11Z)) => CL(15:0/18:1(11Z)/18:2(9Z,12Z)/22:1(13Z)) + Cytidine monophosphate; catalyst: Probable cardiolipin synthase (CMP-forming) (CLS)

Linked pathways:
Glycolysis via Dihydroxyacetone phosphate

Proteins:
Phosphatidate cytidylyltransferase (CdsA-RA, B6IDT4); BcDNA.GH07066 (mino, Q9Y137); 1-acyl-sn-glycerol-3-phosphate acyltransferase (Agpat1, Q9VYJ4); Glycerol-3-phosphate dehydrogenase [NAD(+)], cytoplasmic (Gpdh, Q9VML0); CDP-diacylglycerol--glycerol-3-phosphate 3-phosphatidyltransferase (PL D, Q9VE36); Phosphatidylglycerophosphatase and protein-tyrosine phosphatase 1 (PTPMT1, Q9VCI6); Probable cardiolipin synthase (CMP-forming) (CLS, Q9VBN4)

Metabolites:
CDP-DG(15:0/18:1(11Z)); CDP-DG(18:2(9Z,12Z)/22:1(13Z)); CL(15:0/18:1(11Z)/18:2(9Z,12Z)/22:1(13Z)); Coenzyme A; Cytidine monophosphate; Cytidine triphosphate; Dihydroxyacetone phosphate; Glycerol 3-phosphate; Hydrogen Ion; LPA(15:0/0:0); NAD; NADH; PA(15:0/18:1(11Z)); PG(15:0/18:1(11Z)); PGP(15:0/18:1(11Z)); Pentadecanoyl-CoA; Phosphate; Pyrophosphate; Water; cis-Vaccenoyl-CoA

References:
PMID 21676256, PMID 22409430, PMID 21985965, PMID 10731132, PMID 12537568, PMID 12537572